Lactobacillus sunkii DSM 19904 (Tjmoutinho/Lactobacillus), a genome-scale metabolic model of Lentilactobacillus sunkii DSM 19904: subsystems with one or two reactions
The model file names no subsystems; reactions are grouped by the subsystem or pathway that their identifiers have in BiGG, VMH, KEGG or MetaCyc, so a group may be only a fragment of its pathway.

Benzoate degradation
1. (S)-3-Hydroxybutanoyl-CoA:NADP+ oxidoreductase (rxn01452_c), EC 1.1.1.157
   NADP + (S)-3-Hydroxybutyryl-CoA <-> NADPH + H+ + Acetoacetyl-CoA  (cytosol)
   Genes: (1423808_._3_._peg_._1545 or 1423808_._3_._peg_._2406) or (1423808_._3_._peg_._1545 or 1423808_._3_._peg_._2406)
2. 4-Carboxymuconolactone carboxy-lyase (rxn02483_c), EC 4.1.1.44
   H+ + 4-Carboxymuconolactone -> CO2 + 3-oxoadipate-enol-lactone  (cytosol)
   Genes: 1423808_._3_._peg_._792

Limonene and pinene degradation
1. trans-2-Methyl-5-isopropylhexa-2,5-dienal dehydrogenase (rxn04271_c), EC 1.2.1.-
   H2O + NAD + trans-2-Methyl-5-isopropylhexa-2,5-dienal <-> NADH + 2 H+ + trans-2-Methyl-5-isopropylhexa-2,5-dienoic acid  (cytosol)
   Genes: 1423808_._3_._peg_._1213
2. cis-2-Methyl-5-isopropylhexa-2,5-dienal dehydrogenase (rxn04270_c), EC 1.2.1.-
   H2O + NAD + cis-2-Methyl-5-isopropylhexa-2,5-dienal <-> NADH + 2 H+ + cis-2-Methyl-5-isopropylhexa-2,5-dienoic acid  (cytosol)
   Genes: 1423808_._3_._peg_._1213

S-adenosyl-L-methionine cycle I
1. S-ribosylhomocysteine lyase (rxn05958_c), EC 4.4.1.21
   S-Ribosylhomocysteine -> Homocysteine + 4-5-dihydroxy-2-3-pentanedione  (cytosol)
   Genes: 1423808_._3_._peg_._567

superpathway of purines degradation in plants
1. Guanosine aminohydrolase (rxn01547_c), EC 3.5.4.15
   H2O + H+ + Guanosine <-> NH3 + Xanthosine  (cytosol)
   Genes: 1423808_._3_._peg_._1989

homospermidine biosynthesis
1. Spermidine:putrescine 4-aminobutyltransferase (propane-1,3-diamine-forming) (rxn01405_c), EC 2.5.1.44, 2.5.1.45
   Putrescine + Spermidine <-> 1,3-Propanediamine + Homospermidine  (cytosol)
   Genes: 1423808_._3_._peg_._2134

(aminomethyl)phosphonate degradation
1. diphosphate phosphohydrolase (rxn00001_c), EC 3.6.1.1
   H2O + PPi -> 2 Phosphate + H+  (cytosol)
   Genes: 1423808_._3_._peg_._46

Tropane, piperidine and pyridine alkaloid biosynthesis
1. Putrescine:putrescine 4-aminobutyltransferase (ammonia-forming) (rxn00015_c), EC 2.5.1.44
   2 Putrescine <-> NH3 + Homospermidine  (cytosol)
   Genes: 1423808_._3_._peg_._2134

beta-Alanine metabolism
1. N-Acetyl-beta-alanine amidohydrolase (rxn00658_c), EC 3.5.1.21
   H2O + N-Acetyl-beta-alanine <-> Acetate + beta-Alanine  (cytosol)
   Genes: 1423808_._3_._peg_._357
2. beta-alanyl-CoA ammonia-lyase (acryloyl-CoA-forming) (rxn02182_c), EC 4.3.1.6
   beta-Alanyl-CoA <-> NH3 + Acrylyl-CoA  (cytosol)
   Genes: 1423808_._3_._peg_._2037

Phosphonate and phosphinate metabolism
1. CTP:ethanolamine-phosphate cytidylyltransferase (rxn02961_c), EC 2.7.7.14
   CTP + Ciliatine <-> PPi + H+ + CMPciliatine  (cytosol)
   Genes: 1423808_._3_._peg_._135

Taurine and hypotaurine metabolism
1. ATP:acetate phosphotransferase (rxn00225_c), EC 2.7.2.1, 2.7.2.15
   ATP + Acetate <-> ADP + Acetylphosphate  (cytosol)
   Genes: 1423808_._3_._peg_._1639 or 1423808_._3_._peg_._2281
2. acetyl-CoA:phosphate acetyltransferase (rxn00173_c), EC 2.3.1.8
   Phosphate + Acetyl-CoA <-> CoA + Acetylphosphate  (cytosol)
   Genes: 1423808_._3_._peg_._241

2-deoxy-D-glucose 6-phosphate degradation
1. 2-deoxy-D-gluconate 3-dehydrogenase (rxn02842_c), EC 1.1.1.125
   NAD + 2-Deoxy-D-gluconate <-> NADH + H+ + 3-Dehydro-2-deoxy-D-gluconate  (cytosol)
   Genes: 1423808_._3_._peg_._2317 or 1423808_._3_._peg_._2415 or 1423808_._3_._peg_._2420

Inositol phosphate metabolism
1. 1D-myo-Inositol 1-phosphate phosphohydrolase (rxn00881_c), EC 3.1.3.25
   H2O + Inositol 1-phosphate -> Phosphate + L-Inositol  (cytosol)
   Genes: 1423808_._3_._peg_._2015
2. 1D-myo-Inositol 4-phosphate phosphohydrolase (rxn00882_c), EC 3.1.3.25
   H2O + Inositol 4-phosphate -> Phosphate + L-Inositol  (cytosol)
   Genes: 1423808_._3_._peg_._2015

pyruvate fermentation to opines
1. N-(D-1-carboxyethyl)-beta-alanine:NAD+ oxidoreductase (beta-alanine-forming) (rxn00655_c), EC 1.5.1.26
   H2O + NAD + beta-Alanopine <-> NADH + Pyruvate + H+ + beta-Alanine  (cytosol)
   Genes: 1423808_._3_._peg_._700

poly(ribitol phosphate) wall teichoic acid biosynthesis I (B. subtilis)
1. UDP-N-acetyl-D-mannosamine:N-acetyl-beta-D-glucosaminyldiphosphoundecaprenol beta-1,4-N-acetylmannosaminyltransferase (rxn03852_c), EC 2.4.1.187
   UDP-N-acetyl-D-mannosamine + Undecaprenyl diphospho N-acetyl-glucosamine <-> UDP + N-Acetyl-beta-D-mannosaminyl-1,4-N-acetyl-D- glucosaminyldiphosphoundecaprenol  (cytosol)
   Genes: 1423808_._3_._peg_._353

Steroid biosynthesis
1. rxn07312 (rxn07312_c), EC 2.1.1.41
   S-Adenosyl-L-methionine + Cycloartenol <-> S-Adenosyl-homocysteine + H+ + 24-Methylenecycloartanol  (cytosol)
   Genes: 1423808_._3_._peg_._701
2. S-Adenosyl-L-methionine:zymosterol C-methyltransferase (rxn03063_c), EC 2.1.1.41
   S-Adenosyl-L-methionine + Zymosterol <-> S-Adenosyl-homocysteine + H+ + Fecosterol  (cytosol)
   Genes: 1423808_._3_._peg_._701

fructan biosynthesis
1. sucrose:sucrose 1'-beta-D-fructosyltransferase (rxn00012_c), EC 2.4.1.99
   2 Sucrose <-> D-Glucose + 1F-beta-D-Fructosylsucrose  (cytosol)
   Genes: 1423808_._3_._peg_._2209 or 1423808_._3_._peg_._352

glycerol degradation I
1. glycerol transport in/out via diffusion reversible (rxn05581_c)
   Glycerol [cytosol] <-> Glycerol [extracellular]
   Genes: 1423808_._3_._peg_._2136

citrate lyase activation
1. ATP:3'-dephospho-CoA 5-triphosphoribosyltransferase (rxn09320_c), EC 2.4.2.52, 2.7.8.25
   ATP + Dephospho-CoA <-> Adenine + 2'-(5''-triphosphoribosyl)-3'-dephospho-CoA  (cytosol)
   Genes: 1423808_._3_._peg_._1733

Clavulanic acid biosynthesis
1. rxn03762 (rxn03762_c), EC 2.5.1.66
   L-Arginine + Glyceraldehyde3-phosphate <-> Phosphate + H+ + L-N2-(2-Carboxyethyl)arginine  (cytosol)
   Genes: 1423808_._3_._peg_._1723 or 1423808_._3_._peg_._606

Aminobenzoate degradation
1. Acylamide aminohydrolase (rxn03869_c), EC 3.5.1.4
   H2O + Benzamide -> NH3 + Benzoate  (cytosol)
   Genes: 1423808_._3_._peg_._916

acetyl-CoA fermentation to butanoate II
1. (S)-3-Hydroxybutanoyl-CoA:NADP+ oxidoreductase (rxn03861_c), EC 1.1.1.157, 1.1.1.36
   NADP + 3-Hydroxybutanoyl-CoA <-> NADPH + 2 H+ + Acetoacetyl-CoA  (cytosol)
   Genes: 1423808_._3_._peg_._1545 or 1423808_._3_._peg_._2406

Synthesis and degradation of ketone bodies
1. acetyl-CoA:acetoacetyl-CoA C-acetyltransferase (thioester-hydrolysing, carboxymethyl-forming) (rxn01454_c), EC 2.3.3.10, 4.1.3.5
   H2O + Acetyl-CoA + Acetoacetyl-CoA -> CoA + H+ + HMG-CoA  (cytosol)
   Genes: 1423808_._3_._peg_._1630

Arachidonic acid metabolism
1. Glutathione: 15-HPETE oxidoreductase (rxn04841_c), EC 1.11.1.9
   2 GSH + 15(S)-HPETE <-> H2O + Oxidized glutathione + 15(S)-HETE  (cytosol)
   Genes: 1423808_._3_._peg_._540
2. Glutathione: 5-HPETE oxidoreductase (rxn04840_c), EC 1.11.1.9
   2 GSH + 5(S)-HPETE <-> H2O + Oxidized glutathione + 5-HETE  (cytosol)
   Genes: 1423808_._3_._peg_._540

Ether lipid metabolism
1. rxn07261 (rxn07261_c), EC 2.7.8.1
   CMP + 2 H+ + Plasmenylethanolamine <-> CDPethanolamine + 1-Alkenyl-2-acylglycerol  (cytosol)
   Genes: 1423808_._3_._peg_._1963
2. CDPethanolamine:1-alkyl-2-acylglycerol ethanolaminephosphotransferase (rxn07100_c), EC 2.7.8.1
   CDPethanolamine + 1-Alkyl-2-acylglycerol <-> CMP + 2 H+ + 1-Alkyl-2-acylglycerophosphoethanolamine  (cytosol)
   Genes: 1423808_._3_._peg_._1963

Lipoic acid metabolism
1. ATP:lipoate adenylyltransferase (rxn07584_c), EC 2.7.7.63
   ATP + Lipoate <-> PPi + Lipoyl-AMP  (cytosol)
   Genes: 1423808_._3_._peg_._1508 or 1423808_._3_._peg_._1576 or 1423808_._3_._peg_._2069 or 1423808_._3_._peg_._2259 or 1423808_._3_._peg_._2320 or 1423808_._3_._peg_._535

Polycyclic aromatic hydrocarbon degradation
1. rxn03921 (rxn03921_c), EC 1.2.1.-
   H2O + NAD + 1-Hydroxy-2-naphthaldehyde <-> NADH + 2 H+ + 1-Hydroxy-2-naphthoate  (cytosol)
   Genes: 1423808_._3_._peg_._1213
2. 2-formylbenzoate:NAD+ oxidoreductase (rxn03915_c), EC 1.2.1.78
   H2O + NAD + o-Formylbenzoic acid <-> NADH + 2 H+ + Phthalate  (cytosol)
   Genes: 1423808_._3_._peg_._1213

Chloroalkane and chloroalkene degradation
1. trans-3-Chloro-2-propene-1-ol:NAD+ oxidoreductase (rxn14054_c), EC 1.1.1.1
   NAD + trans-3-Chloro-2-propene-1-ol <-> NADH + H+ + 3-Chloroallyl aldehyde  (cytosol)
   Genes: 1423808_._3_._peg_._128 or 1423808_._3_._peg_._1425 or 1423808_._3_._peg_._1426 or 1423808_._3_._peg_._1929 or 1423808_._3_._peg_._256 or 1423808_._3_._peg_._809
2. cis-3-Chloro-2-propene-1-ol:NAD+ oxidoreductase (rxn14089_c), EC 1.1.1.1
   NAD + cis-3-Chloro-2-propene-1-ol <-> NADH + H+ + cis-3-Chloroallyl aldehyde  (cytosol)
   Genes: 1423808_._3_._peg_._128 or 1423808_._3_._peg_._1425 or 1423808_._3_._peg_._1426 or 1423808_._3_._peg_._1929 or 1423808_._3_._peg_._256 or 1423808_._3_._peg_._809

Flavone and flavonol biosynthesis
1. S-Adenosyl-L-methionine:5,7,4'-trihydroxyflavone 4'-O-methyltransferase (rxn02548_c), EC 2.1.1.75
   S-Adenosyl-L-methionine + Apigenin <-> S-Adenosyl-homocysteine + H+ + Acacetin  (cytosol)
   Genes: 1423808_._3_._peg_._795

Carbon fixation in photosynthetic organisms
1. Sedoheptulose 1,7-bisphosphate 1-phosphohydrolase (rxn01345_c), EC 3.1.3.11, 3.1.3.37
   H2O + Sedoheptulose 1,7-bisphosphate -> Phosphate + Sedoheptulose7-phosphate  (cytosol)
   Genes: 1423808_._3_._peg_._1982
2. D-fructose-6-phosphate D-erythrose-4-phosphate-lyase (adding phosphate; acetyl-phosphate-forming) (rxn00548_c), EC 4.1.2.22
   Phosphate + D-fructose-6-phosphate -> H2O + Acetylphosphate + D-Erythrose4-phosphate  (cytosol)
   Genes: 1423808_._3_._peg_._1209 or 1423808_._3_._peg_._799

rubber biosynthesis
1. Farnesyl diphosphate:Isopentenyl diphosphate farnesyl cistransferase (rxn03843_c), EC 2.5.1.-
   Isopentenyldiphosphate + Farnesyldiphosphate -> PPi + H+ + trans,trans,cis-Geranylgeranyl diphosphate  (cytosol)
   Genes: 1423808_._3_._peg_._1616

Nitrogen metabolism
1. nitrite:NADP+ oxidoreductase (rxn00572_c), EC 1.7.1.2, 1.7.1.3
   H2O + NADP + Nitrite <-> NADPH + H+ + Nitrate  (cytosol)
   Genes: 1423808_._3_._peg_._1514

sophoraflavanone G biosynthesis
1. dimethylallyl-diphosphate:leachianone-G 2''-dimethylallyltransferase (rxn14090_c), EC 2.5.1.71
   DMAPP + Leachianone G <-> PPi + H+ + Sophoraflavanone G  (cytosol)
   Genes: 1423808_._3_._peg_._103
2. dimethylallyl-diphosphate:naringenin 8-dimethylallyltransferase (rxn14264_c), EC 2.5.1.70
   DMAPP + Naringenin <-> PPi + H+ + Flavaprenin  (cytosol)
   Genes: 1423808_._3_._peg_._524

heterolactic fermentation
1. rxn11040 (rxn11040_c), EC 1.1.1.343, 1.1.1.44
   NAD + 6-Phospho-D-gluconate <-> NADH + CO2 + D-Ribulose5-phosphate  (cytosol)
   Genes: 1423808_._3_._peg_._2265 or 1423808_._3_._peg_._825

ATP biosynthesis
1. F(1)-ATPase (rxn10042_c), EC 3.6.3.14, 7.1.2.2
   ADP [cytosol] + Phosphate [cytosol] + 4 H+ [extracellular] <-> H2O [cytosol] + ATP [cytosol] + 3 H+ [cytosol]
   Genes: 1423808_._3_._peg_._1725 and 1423808_._3_._peg_._1726 and 1423808_._3_._peg_._1727 and 1423808_._3_._peg_._1728 and 1423808_._3_._peg_._1729

D-Alanine metabolism
1. alanine racemase (rxn00283_c), EC 5.1.1.1
   L-Alanine <-> D-Alanine  (cytosol)
   Genes: 1423808_._3_._peg_._615 or 1423808_._3_._peg_._170
2. D-AlanineD-Alanine ligase (ADP-forming) (rxn00851_c), EC 6.3.2.4
   ATP + 2 D-Alanine -> ADP + Phosphate + H+ + Ala-Ala  (cytosol)

Citrate cycle (TCA cycle)
1. (S)-malate hydro-lyase (fumarate-forming) (rxn00799_c), EC 4.2.1.2
   L-Malate <-> H2O + Fumarate  (cytosol)
   Genes: 1423808_._3_._peg_._1561

Lipopolysaccharide biosynthesis
1. CTP:3-deoxy-D-manno-octulosonate cytidylyltransferase (rxn02405_c), EC 2.7.7.38
   CTP + KDO -> PPi + H+ + CMP-KDO  (cytosol)
   Genes: 1423808_._3_._peg_._1615

superpathway of methylglyoxal degradation
1. D-lactate dehydrogenase (rxn08783_c), EC 1.1.-.-, 1.1.2.4, 1.1.5.-
   D-Lactate + Ubiquinone-8 -> Pyruvate + Ubiquinol-8  (cytosol)
   Genes: 1423808_._3_._peg_._1623 or 1423808_._3_._peg_._312 or 1423808_._3_._peg_._527

dibenzothiophene desulfurization
1. 2'-hydroxybiphenyl-2-sulfinate sulfohydrolase (rxn05060_c), EC 3.13.1.3
   H2O + 2'-Hydroxybiphenyl-2-sulfinate <-> Sulfite + 2-Biphenylol  (cytosol)
   Genes: 1423808_._3_._peg_._1016

Toluene degradation
1. (3S)-3-Hydroxyacyl-CoA:NAD+ oxidoreductase (rxn03860_c), EC 1.1.1.35
   NAD + (Hydroxymethylphenyl)succinyl-CoA <-> NADH + H+ + Benzoylsuccinyl-CoA  (cytosol)
   Genes: 1423808_._3_._peg_._1545 or 1423808_._3_._peg_._2406 or 1423808_._3_._peg_._2515

Carotenoid biosynthesis
1. violaxanthin-neoxanthin isomerase (epoxide-opening) (rxn04757_c), EC 5.3.99.9
   Violaxanthin <-> Neoxanthin  (cytosol)
   Genes: 1423808_._3_._peg_._1789 or 1423808_._3_._peg_._2199 or 1423808_._3_._peg_._337
2. violaxanthin-neoxanthin isomerase (epoxide-opening) (rxn04760_c), EC 5.3.99.9
   9'-cis-Neoxanthin <-> 9-cis-Violaxanthin  (cytosol)
   Genes: 1423808_._3_._peg_._1789 or 1423808_._3_._peg_._2199 or 1423808_._3_._peg_._337

Cyanoamino acid metabolism
1. (Z)-phenylacetaldehyde-oxime hydro-lyase (rxn07454_c), EC 4.99.1.7
   (Z)-Phenylacetaldehyde oxime <-> H2O + Benzyl cyanide  (cytosol)
   Genes: 1423808_._3_._peg_._615

Metabolism of xenobiotics by cytochrome P450
1. Trichloroethanol:NAD+ oxidoreductase (rxn04908_c), EC 1.1.1.1
   NADH + H+ + Chloral hydrate <-> H2O + NAD + Trichloroethanol  (cytosol)
   Genes: 1423808_._3_._peg_._128 or 1423808_._3_._peg_._1425 or 1423808_._3_._peg_._1426 or 1423808_._3_._peg_._1929 or 1423808_._3_._peg_._256 or 1423808_._3_._peg_._809

Glycosphingolipid biosynthesis - ganglio series
1. CMP-N-acetylneuraminate:alpha-N-acetylneuraminyl-2,3-beta-D-galactoside alpha-2,8-N-acetylneuraminyltransferase (rxn06735_c), EC 2.4.99.8
   CMP-N-acetylneuraminate + GM3 <-> CMP + H+ + GD3  (cytosol)
   Genes: 1423808_._3_._peg_._86

Zeatin biosynthesis
1. 2-Isopentenyl-diphosphate:ATP delta2-isopentenyltransferase (rxn07841_c), EC 2.5.1.-, 2.5.1.112
   ATP + DMAPP <-> PPi + H+ + Isopentenyl-ATP  (cytosol)
   Genes: 1423808_._3_._peg_._38
2. 2-Isopentenyl-diphosphate:ADP delta2-isopentenyltransferase (rxn07842_c), EC 2.5.1.-, 2.5.1.112
   ADP + DMAPP <-> PPi + H+ + Isopentenyl-ADP  (cytosol)
   Genes: 1423808_._3_._peg_._38

L-lysine biosynthesis V
1. rxn04658 (rxn04658_c), EC 1.2.1.-
   NADPH + H+ + N2-Acetyl-L-aminoadipyl-delta-phosphate -> NADP + Phosphate + N2-Acetyl-L-aminoadipate semialdehyde  (cytosol)
   Genes: 1423808_._3_._peg_._1213

Sesquiterpenoid and triterpenoid biosynthesis
1. (2E,6E)-farnesyl-diphosphate lyase [(3E,6E)-alpha-farnesene-forming] (rxn14294_c), EC 4.2.3.46
   Farnesyldiphosphate <-> PPi + H+ + alpha-Farnesene  (cytosol)
   Genes: 1423808_._3_._peg_._1368

Drug metabolism - other enzymes
1. 5-fluorouridine monophosphate:diphosphate phospho-alpha-D-ribosyl-transferase (rxn11759_c), EC 2.4.2.10
   PRPP + 5-FU <-> PPi + 5-Fluorouridine monophosphate  (cytosol)
   Genes: 1423808_._3_._peg_._456
2. 5'-deoxy-5-fluorocytidine aminohydrolase (rxn11749_c), EC 3.5.4.5
   H2O + H+ + 5'-Deoxy-5-fluorocytidine <-> NH3 + Doxifluridine  (cytosol)
   Genes: 1423808_._3_._peg_._89

Styrene degradation
1. AMID5 (rxn03839_c), EC 3.5.1.4
   H2O + Acrylamide -> NH3 + Acrylate  (cytosol)
   Genes: 1423808_._3_._peg_._916

C5-Branched dibasic acid metabolism
1. methyloxaloacetate carboxy-lyase (2-oxobutanoate-forming) (rxn00736_c), EC 4.1.1.3
   CO2 + 2-Oxobutyrate <-> H+ + Methyloxaloacetate  (cytosol)
   Genes: 1423808_._3_._peg_._10

Tyrosine metabolism
1. 4-Hydroxyphenylpyruvate:oxygen oxidoreductase (decarboxylating) (rxn00033_c), EC 1.2.3.13
   O2 + 2 p-hydroxyphenylpyruvate <-> 2 CO2 + 2 4-Hydroxyphenylacetate  (cytosol)
   Genes: 1423808_._3_._peg_._1108 or 1423808_._3_._peg_._1756 or 1423808_._3_._peg_._2314 or 1423808_._3_._peg_._2446
2. 3,4-Dihydroxyphenylethyleneglycol:NAD+ oxidoreductase (rxn03333_c), EC 1.1.1.1
   NAD + 3,4-Dihydroxyphenylethyleneglycol <-> NADH + H+ + 3,4-Dihydroxymandelaldehyde  (cytosol)
   Genes: 1423808_._3_._peg_._128 or 1423808_._3_._peg_._1425 or 1423808_._3_._peg_._1426 or 1423808_._3_._peg_._1929 or 1423808_._3_._peg_._256 or 1423808_._3_._peg_._809

sedoheptulose bisphosphate bypass
1. ATP:Sedoheptulose 7-phosphate 1-phosphotransferase (rxn01343_c), EC 2.7.1.11
   ATP + Sedoheptulose7-phosphate <-> ADP + H+ + Sedoheptulose 1,7-bisphosphate  (cytosol)
   Genes: 1423808_._3_._peg_._195 or 1423808_._3_._peg_._750

pentose phosphate pathway (oxidative branch) I
1. D-glucose-6-phosphate:NADP+ 1-oxidoreductase (rxn00604_c), EC 1.1.1.363, 1.1.1.49
   NADP + D-glucose-6-phosphate <-> NADPH + H+ + 6-phospho-D-glucono-1-5-lactone  (cytosol)
   Genes: 1423808_._3_._peg_._824

superpathway of pentose and pentitol degradation
1. D-Arabinonate hydro-lyase (rxn02172_c), EC 4.2.1.5
   D-Arabinonate <-> H2O + 2-Dehydro-3-deoxy-D-xylonate  (cytosol)
   Genes: 1423808_._3_._peg_._2461

glycine betaine biosynthesis IV (from glycine)
1. S-adenosyl-L-methionine:N,N-dimethylglycine N-methyltransferase (rxn05011_c), EC 2.1.1.-, 2.1.1.157, 2.1.1.161
   S-Adenosyl-homocysteine + H+ + BET -> S-Adenosyl-L-methionine + Dimethylglycine  (cytosol)
2. S-adenosyl-L-methionine:sarcosine N-methyltransferase (rxn05010_c), EC 2.1.1.-, 2.1.1.156, 2.1.1.157
   S-Adenosyl-homocysteine + H+ + Dimethylglycine -> S-Adenosyl-L-methionine + Sarcosine  (cytosol)

L-isoleucine degradation I
1. (S)-3-methyl-2-oxopentanoate:NAD+ 2-oxidoreductase (CoA-methylbutanoylating) (rxn02269_c), EC 1.2.1.-, 1.2.1.25
   NAD + CoA + 3MOP -> NADH + CO2 + 2-Methylbutyryl-CoA  (cytosol)

enterobacterial common antigen biosynthesis
1. UDP-N-acetyl-D-glucosamine:undecaprenyl-phosphate N-acetyl-D-glucosamine phosphotransferase (rxn08040_c), EC 2.7.8.33
   UDP-N-acetylglucosamine + Undecaprenylphosphate -> UMP + Undecaprenyl diphospho N-acetyl-glucosamine  (cytosol)

L-leucine degradation I
1. 4-methyl-2-oxopentanoate:NAD+ oxidoreductase (CoA-mehtylpropanoylating) (rxn01207_c), EC 1.2.1.25
   NAD + CoA + 4MOP -> NADH + CO2 + Isovaleryl-CoA  (cytosol)